# Cardiolipin Biosynthesis CL(22:5(4Z,7Z,10Z,13Z,16Z)/16:0/14:0/20:4(5Z,8Z,11Z,14Z)) (SMP0233835)

Organism: Homo sapiens
Category: Metabolite Pathway / Metabolic

## Summary
Cardiolipin (CL) is an important component of the inner mitochondrial membrane where it constitutes about 20% of the total lipid composition. It is essential for the optimal function of numerous enzymes that are involved in mitochondrial energy metabolism (Wikipedia). Cardiolipin biosynthesis occurs mainly in the mitochondria, but there also exists an alternative synthesis route for CDP-diacylglycerol that takes place in the endoplasmic reticulum. This second route may supplement this pathway. All membrane-localized enzymes are coloured dark green in the image. First, dihydroxyacetone phosphate (or glycerone phosphate) from glycolysis is used by the cytosolic enzyme glycerol-3-phosphate dehydrogenase [NAD(+)] to synthesize sn-glycerol 3-phosphate. Second, the mitochondrial outer membrane enzyme glycerol-3-phosphate acyltransferase esterifies an acyl-group to the sn-1 position of sn-glycerol 3-phosphate to form 1-acyl-sn-glycerol 3-phosphate (lysophosphatidic acid or LPA). Third, the enzyme 1-acyl-sn-glycerol-3-phosphate acyltransferase converts LPA into phosphatidic acid (PA or 1,2-diacyl-sn-glycerol 3-phosphate) by esterifying an acyl-group to the sn-2 position of the glycerol backbone. PA is then transferred to the inner mitochondrial membrane to continue cardiolipin synthesis. Fourth, magnesium-dependent phosphatidate cytidylyltransferase catalyzes the conversion of PA into CDP-diacylglycerol. Fifth, CDP-diacylglycerol--glycerol-3-phosphate 3-phosphatidyltransferase synthesizes phosphatidylglycerophosphate (PGP). Sixth, phosphatidylglycerophosphatase and protein-tyrosine phosphatase dephosphorylates PGP to form phosphatidylglycerol (PG). Last, cardiolipin synthase catalyzes the synthesis of cardiolipin by transferring a phosphatidyl group from a second CDP-diacylglycerol to PG. It requires a divalent metal cation cofactor.

## Proteins
Glycerol-3-phosphate dehydrogenase [NAD(+)], cytoplasmic (GPD1, P21695); 1-Acyl-sn-glycerol-3-phosphate acyltransferase epsilon (AGPAT5, Q9NUQ2); Phosphatidate cytidylyltransferase 2 (CDS2, O95674); CDP-diacylglycerol--glycerol-3-phosphate 3-phosphatidyltransferase, mitochondrial (PGS1, Q32NB8); Phosphatidylglycerophosphatase and protein-tyrosine phosphatase 1 (PTPMT1, Q8WUK0); Cardiolipin synthase (CRLS1, Q9UJA2); Glycerol-3-phosphate acyltransferase

## Genes in the diagram
GPAM

## Metabolites
CDP-DG(14:0/20:4(5Z,8Z,11Z,14Z)); CDP-DG(22:5(4Z,7Z,10Z,13Z,16Z)/16:0); Coenzyme A; Cytidine monophosphate; Cytidine triphosphate; Dihydroxyacetone phosphate; Glycerol 3-phosphate; Hydrogen Ion; LysoPA(22:5(4Z,7Z,10Z,13Z,16Z)/0:0); NAD; NADH; Osbondoyl-CoA; PA(22:5(4Z,7Z,10Z,13Z,16Z)/16:0); PG(16:0/16:0); PGP(22:5(4Z,7Z,10Z,13Z,16Z)/16:0); Phosphate; Pyrophosphate; Water

## Reactions among these elements
1. Cytidine triphosphate + PA(22:5(4Z,7Z,10Z,13Z,16Z)/16:0) => Pyrophosphate + CDP-DG(22:5(4Z,7Z,10Z,13Z,16Z)/16:0); catalyst: Phosphatidate cytidylyltransferase 2 (CDS2)
2. Dihydroxyacetone phosphate + NADH => Glycerol 3-phosphate + NAD; catalyst: Glycerol-3-phosphate dehydrogenase [NAD(+)], cytoplasmic (GPD1)
3. CDP-DG(22:5(4Z,7Z,10Z,13Z,16Z)/16:0) + Glycerol 3-phosphate => PGP(22:5(4Z,7Z,10Z,13Z,16Z)/16:0) + Cytidine monophosphate; catalyst: CDP-diacylglycerol--glycerol-3-phosphate 3-phosphatidyltransferase, mitochondrial (PGS1)
4. Osbondoyl-CoA + Glycerol 3-phosphate => Coenzyme A + LysoPA(22:5(4Z,7Z,10Z,13Z,16Z)/0:0); catalyst: Glycerol-3-phosphate acyltransferase (GPAM)

## References
PMID 16678169, PMID 21173190, PMID 22409430, PMID 16460752, PMID 24549054, PMID 7772607, PMID 14702039, PMID 17974005